One subsystem of Unconfirmed_Organism:___SEED_model (rprops/Ramlibacter--CW), a genome-scale metabolic model of an organism or community that the file does not name: 18 reactions and 3 genes.
The model file names no subsystems; reactions are grouped by the subsystem or pathway that their identifiers have in BiGG, VMH, KEGG or MetaCyc, so a group may be only a fragment of its pathway.

reaction | equation | compartment | EC | gene rule | PMID
(S)-3-Hydroxyhexadecanoyl-CoA:NAD+ oxidoreductase | NAD + (S)-3-Hydroxyhexadecanoyl-CoA <-> NADH + H+ + 3-Oxopalmitoyl-CoA | cytosol_0 | 1.1.1.211, 1.1.1.35 | (unknown gene and Ga0182890_10217) or Ga0182890_10217 | -
myristoyl-CoA:acetylCoA C-myristoyltransferase | Acetyl-CoA + Myristoyl-CoA <-> CoA + 3-Oxopalmitoyl-CoA | cytosol_0 | 2.3.1.155, 2.3.1.16 | Ga0182890_10847 | -
Hexanoyl-CoA:acetyl-CoA C-acyltransferase | Acetyl-CoA + Hexanoyl-CoA <-> CoA + 3-Oxooctanoyl-CoA | cytosol_0 | 2.3.1.16 | Ga0182890_10847 | -
(S)-Hydroxyoctanoyl-CoA:NAD+ oxidoreductase | NAD + (S)-Hydroxyoctanoyl-CoA <-> NADH + H+ + 3-Oxooctanoyl-CoA | cytosol_0 | 1.1.1.211, 1.1.1.35 | (Ga0182890_10217 and unknown gene) or Ga0182890_10217 | -
(S)-Hydroxydecanoyl-CoA hydro-lyase | (S)-Hydroxydecanoyl-CoA <-> H2O + (2E)-Decenoyl-CoA | cytosol_0 | 4.2.1.17, 4.2.1.74 | Ga0182890_108186 | -
(S)-3-Hydroxydodecanoyl-CoA hydro-lyase | (S)-3-Hydroxydodecanoyl-CoA <-> H2O + (2E)-Dodecenoyl-CoA | cytosol_0 | 4.2.1.17, 4.2.1.74 | Ga0182890_108186 | -
(S)-3-Hydroxytetradecanoyl-CoA:NAD+ oxidoreductase | NAD + (S)-3-Hydroxytetradecanoyl-CoA <-> NADH + H+ + 3-Oxotetradecanoyl-CoA | cytosol_0 | 1.1.1.211, 1.1.1.35 | (Ga0182890_10217 and unknown gene) or Ga0182890_10217 | -
Lauroyl-CoA:acetyl-CoA C-acyltransferase | Acetyl-CoA + Lauroyl-CoA <-> CoA + 3-Oxotetradecanoyl-CoA | cytosol_0 | 2.3.1.16 | Ga0182890_10847 | -
(S)-3-Hydroxyhexadecanoyl-CoA hydro-lyase | (S)-3-Hydroxyhexadecanoyl-CoA <-> H2O + (2E)-Hexadecenoyl-CoA | cytosol_0 | 4.2.1.17, 4.2.1.74 | Ga0182890_108186 | -
(S)-Hydroxydecanoyl-CoA:NAD+ oxidoreductase | NAD + (S)-Hydroxydecanoyl-CoA <-> NADH + H+ + 3-Oxodecanoyl-CoA | cytosol_0 | 1.1.1.211, 1.1.1.35 | (Ga0182890_10217 and unknown gene) or Ga0182890_10217 | -
Octanoyl-CoA:acetyl-CoA C-acyltransferase | Acetyl-CoA + Octanoyl-CoA <-> CoA + 3-Oxodecanoyl-CoA | cytosol_0 | 2.3.1.16 | Ga0182890_10847 | -
(S)-Hydroxyoctanoyl-CoA hydro-lyase | (S)-Hydroxyoctanoyl-CoA <-> H2O + (2E)-Octenoyl-CoA | cytosol_0 | 4.2.1.17, 4.2.1.74 | Ga0182890_108186 | -
Decanoyl-CoA:acetyl-CoA C-acyltransferase | Acetyl-CoA + Decanoyl-CoA <-> CoA + 3-Oxododecanoyl-CoA | cytosol_0 | 2.3.1.16 | Ga0182890_10847 | -
(S)-3-Hydroxydodecanoyl-CoA:NAD+ oxidoreductase | NAD + (S)-3-Hydroxydodecanoyl-CoA <-> NADH + H+ + 3-Oxododecanoyl-CoA | cytosol_0 | 1.1.1.211, 1.1.1.35 | (unknown gene and Ga0182890_10217) or Ga0182890_10217 | -
(3S)-3-Hydroxyacyl-CoA:NAD+ oxidoreductase | NAD + (S)-3-Hydroxyacyl-CoA <-> NADH + H+ + 3-Oxoacyl-CoA | cytosol_0 | 1.1.1.-, 1.1.1.211, 1.1.1.35 | Ga0182890_10217 | -
(S)-Hydroxyhexanoyl-CoA:NAD+ oxidoreductase | NAD + (S)-Hydroxyhexanoyl-CoA <-> NADH + H+ + 3-Oxohexanoyl-CoA | cytosol_0 | 1.1.1.211, 1.1.1.35 | (unknown gene and Ga0182890_10217) or Ga0182890_10217 | -
butanoyl CoA acetyl CoA C butanoyltransferase | Acetyl-CoA + Butyryl-CoA <-> CoA + 3-Oxohexanoyl-CoA | cytosol_0 | 2.3.1.16, 2.3.1.9 | Ga0182890_10847 or Ga0182890_10847 | -
(S)-3-Hydroxytetradecanoyl-CoA hydro-lyase | (S)-3-Hydroxytetradecanoyl-CoA <-> H2O + (2E)-Tetradecenoyl-CoA | cytosol_0 | 4.2.1.17, 4.2.1.74 | Ga0182890_108186 | -

Subsystem: Fatty acid elongation